AGORA2 Escherichia coli KTE113: Transport, periplasmatic (part 2 of 6)
Organism: Escherichia coli KTE113
1141 reactions.

reaction | equation | compartment | EC | gene rule | PMID
ALAASPabcpp: L-alanyl-L-aspartate transport via ABC system, periplasmatic | L-alanyl-L-aspartate [periplasm] + ATP [cytosol] + H2O [cytosol] => ADP [cytosol] + L-alanyl-L-aspartate [cytosol] + H+ [cytosol] + phosphate [cytosol] | several | - | - | -
ALAGLNtex: L-alanyl-L-glutamine diffusion extracellular to periplasm | L-alanyl-L-glutamine [extracellular space] <=> L-alanyl-L-glutamine [periplasm] | several | - | - | -
ALAGLNabcpp: L-alanyl-L-glutamine transport via ABC system, periplasmatic | L-alanyl-L-glutamine [periplasm] + ATP [cytosol] + H2O [cytosol] => ADP [cytosol] + L-alanyl-L-glutamine [cytosol] + H+ [cytosol] + phosphate [cytosol] | several | - | - | -
ALAGLUtex: L-alanyl-L-glutamate diffusion extracellular to periplasm | L-alanyl-L-glutamate [extracellular space] <=> L-alanyl-L-glutamate [periplasm] | several | - | - | -
ALAGLUabcpp: L-alanyl-L-glutamate transport via ABC system, periplasmatic | L-alanyl-L-glutamate [periplasm] + ATP [cytosol] + H2O [cytosol] => ADP [cytosol] + L-alanyl-L-glutamate [cytosol] + H+ [cytosol] + phosphate [cytosol] | several | - | - | -
ALAGLYtex: L-alanylglycine diffusion extracellular to periplasm | L-alanylglycine [extracellular space] <=> L-alanylglycine [periplasm] | several | - | - | -
ALAGLYabcpp: L-alanylglycine transport via ABC system, periplasmatic | L-alanylglycine [periplasm] + ATP [cytosol] + H2O [cytosol] => ADP [cytosol] + L-alanylglycine [cytosol] + H+ [cytosol] + phosphate [cytosol] | several | - | - | -
ALAHIStex: L-alanyl-L-histidine diffusion extracellular to periplasm | L-alanyl-L-histidine [extracellular space] <=> L-alanyl-L-histidine [periplasm] | several | - | - | -
ALAHISabcpp: L-alanyl-L-histidine transport via ABC system, periplasmatic | L-alanyl-L-histidine [periplasm] + ATP [cytosol] + H2O [cytosol] => ADP [cytosol] + L-alanyl-L-histidine [cytosol] + H+ [cytosol] + phosphate [cytosol] | several | - | - | -
ALALEUtex: L-alanyl-L-leucine diffusion extracellular to periplasm | L-alanyl-L-leucine [extracellular space] <=> L-alanyl-L-leucine [periplasm] | several | - | - | -
ALALEUabcpp: L-alanyl-L-leucine transport via ABC system, periplasmatic | L-alanyl-L-leucine [periplasm] + ATP [cytosol] + H2O [cytosol] => ADP [cytosol] + L-alanyl-L-leucine [cytosol] + H+ [cytosol] + phosphate [cytosol] | several | - | - | -
ALATHRtex: L-alanyl-L-threonine diffusion extracellular to periplasm | L-alanyl-L-threonine [extracellular space] <=> L-alanyl-L-threonine [periplasm] | several | - | - | -
ALATHRabcpp: L-alanyl-L-threonine transport via ABC system, periplasmatic | L-alanyl-L-threonine [periplasm] + ATP [cytosol] + H2O [cytosol] => ADP [cytosol] + L-alanyl-L-threonine [cytosol] + H+ [cytosol] + phosphate [cytosol] | several | - | - | -
ALA_Dtex: D-alanine diffusion extracellular to periplasm | D-alanine [extracellular space] <=> D-alanine [periplasm] | several | - | - | -
DALAt2rpp: D-Alanine Transport via Proton Symport, periplasmatic | D-alanine [periplasm] + H+ [periplasm] <=> D-alanine [cytosol] + H+ [cytosol] | several | - | - | -
ALA_Ltex: L-alanine diffusion extracellular to periplasm | L-alanine [extracellular space] <=> L-alanine [periplasm] | several | - | - | -
ALAPAT4tepp: Transport of Alanine via Pat4, periplasmatic | L-alanine [periplasm] <=> L-alanine [cytosol] | several | - | - | -
ALAt2pp: L-alanine transport in via proton symport, periplasmatic | L-alanine [periplasm] + H+ [periplasm] => L-alanine [cytosol] + H+ [cytosol] | several | - | - | -
ALLTNtex: Allantoin diffusion extracellular to periplasm | Allantoin [extracellular space] <=> Allantoin [periplasm] | several | - | - | -
ALLTNt2rpp: Allatoin transport in via proton symport, periplasmatic | Allantoin [periplasm] + H+ [periplasm] <=> Allantoin [cytosol] + H+ [cytosol] | several | - | - | -
ALPZ_4OH_GLCtex: 4-Hydroxyalprazolam Glucuronide diffusion extracellular to periplasm | 4-Hydroxyalprazolam Glucuronide [extracellular space] <=> 4-Hydroxyalprazolam Glucuronide [periplasm] | several | - | - | -
ALPZ_4OH_GLCt2pp: Glucuronate transport in via proton symport 4-Hydroxyalprazolam Glucuronide, periplasmatic | 4-Hydroxyalprazolam Glucuronide [periplasm] + H+ [periplasm] => 4-Hydroxyalprazolam Glucuronide [cytosol] + H+ [cytosol] | several | - | - | -
ALPZ_4OHtepp: beta-glucuronidase reaction product export 4-Hydroxyalprazolam, periplasmatic | 4-Hydroxyalprazolam [cytosol] => 4-Hydroxyalprazolam [periplasm] | several | - | - | -
ALPZ_4OHtex: 4-Hydroxyalprazolam diffusion extracellular to periplasm | 4-Hydroxyalprazolam [extracellular space] <=> 4-Hydroxyalprazolam [periplasm] | several | - | - | -
ALPZ_AOH_GLCtex: Alpha-Hydroxyalprazolam Glucuronide diffusion extracellular to periplasm | Alpha-Hydroxyalprazolam Glucuronide [extracellular space] <=> Alpha-Hydroxyalprazolam Glucuronide [periplasm] | several | - | - | -
ALPZ_AOH_GLCt2pp: Glucuronate transport in via proton symport Alpha-Hydroxyalprazolam Glucuronide, periplasmatic | Alpha-Hydroxyalprazolam Glucuronide [periplasm] + H+ [periplasm] => Alpha-Hydroxyalprazolam Glucuronide [cytosol] + H+ [cytosol] | several | - | - | -
ALPZ_AOHtepp: beta-glucuronidase reaction product export Alpha-Hydroxyalprazolam, periplasmatic | Alpha-Hydroxyalprazolam [cytosol] => Alpha-Hydroxyalprazolam [periplasm] | several | - | - | -
ALPZ_AOHtex: Alpha-Hydroxyalprazolam diffusion extracellular to periplasm | Alpha-Hydroxyalprazolam [extracellular space] <=> Alpha-Hydroxyalprazolam [periplasm] | several | - | - | -
AM14_GLCtex: Desmethylalfentanil Glucuronide (AM14 Glucuronide) diffusion extracellular to periplasm | Desmethylalfentanil Glucuronide (AM14 Glucuronide) [extracellular space] <=> Desmethylalfentanil Glucuronide (AM14 Glucuronide) [periplasm] | several | - | - | -
AM14_GLCt2pp: Glucuronate transport in via proton symport Desmethylalfentanil Glucuronide (AM14 Glucuronide), periplasmatic | Desmethylalfentanil Glucuronide (AM14 Glucuronide) [periplasm] + H+ [periplasm] => Desmethylalfentanil Glucuronide (AM14 Glucuronide) [cytosol] + H+ [cytosol] | several | - | - | -
AM14tepp: beta-glucuronidase reaction product export Desmethylalfentanil (AM14), periplasmatic | Desmethylalfentanil (AM14) [cytosol] => Desmethylalfentanil (AM14) [periplasm] | several | - | - | -
AM14tex: Desmethylalfentanil (AM14) diffusion extracellular to periplasm | Desmethylalfentanil (AM14) [extracellular space] <=> Desmethylalfentanil (AM14) [periplasm] | several | - | - | -
AM1CCStepp: beta-glucuronidase reaction product export AM1c (cyclosporine), periplasmatic | AM1c (cyclosporine) [cytosol] => AM1c (cyclosporine) [periplasm] | several | - | - | -
AM1CCStex: AM1c (cyclosporine) diffusion extracellular to periplasm | AM1c (cyclosporine) [extracellular space] <=> AM1c (cyclosporine) [periplasm] | several | - | - | -
AM1CGLCtex: AM1c-glucuronide (cyclosporine) diffusion extracellular to periplasm | AM1c-glucuronide (cyclosporine) [extracellular space] <=> AM1c-glucuronide (cyclosporine) [periplasm] | several | - | - | -
AM1CGLCt2pp: Glucuronate transport in via proton symport AM1c-glucuronide (cyclosporine), periplasmatic | AM1c-glucuronide (cyclosporine) [periplasm] + H+ [periplasm] => AM1c-glucuronide (cyclosporine) [cytosol] + H+ [cytosol] | several | - | - | -
AM5_GLCtex: N-(4-Hydroxyphenyl)Propanamide Glucuronide (AM5 Glucuronide) diffusion extracellular to periplasm | N-(4-Hydroxyphenyl)Propanamide Glucuronide (AM5 Glucuronide) [extracellular space] <=> N-(4-Hydroxyphenyl)Propanamide Glucuronide (AM5 Glucuronide) [periplasm] | several | - | - | -
AM5_GLCt2pp: Glucuronate transport in via proton symport N-(4-Hydroxyphenyl)Propanamide Glucuronide (AM5 Glucuronide), periplasmatic | N-(4-Hydroxyphenyl)Propanamide Glucuronide (AM5 Glucuronide) [periplasm] + H+ [periplasm] => N-(4-Hydroxyphenyl)Propanamide Glucuronide (AM5 Glucuronide) [cytosol] + H+ [cytosol] | several | - | - | -
AM5tepp: beta-glucuronidase reaction product export N-(4-Hydroxyphenyl)Propanamide (AM5), periplasmatic | N-(4-Hydroxyphenyl)Propanamide (AM5) [cytosol] => N-(4-Hydroxyphenyl)Propanamide (AM5) [periplasm] | several | - | - | -
AM5tex: N-(4-Hydroxyphenyl)Propanamide (AM5) diffusion extracellular to periplasm | N-(4-Hydroxyphenyl)Propanamide (AM5) [extracellular space] <=> N-(4-Hydroxyphenyl)Propanamide (AM5) [periplasm] | several | - | - | -
AM6_GLCtex: Desmethylnoralfentanil Glucuronide (AM6 Glucuronide) diffusion extracellular to periplasm | Desmethylnoralfentanil Glucuronide (AM6 Glucuronide) [extracellular space] <=> Desmethylnoralfentanil Glucuronide (AM6 Glucuronide) [periplasm] | several | - | - | -
AM6_GLCt2pp: Glucuronate transport in via proton symport Desmethylnoralfentanil Glucuronide (AM6 Glucuronide), periplasmatic | Desmethylnoralfentanil Glucuronide (AM6 Glucuronide) [periplasm] + H+ [periplasm] => Desmethylnoralfentanil Glucuronide (AM6 Glucuronide) [cytosol] + H+ [cytosol] | several | - | - | -
AM6tepp: beta-glucuronidase reaction product export Desmethylnoralfentanil (AM6), periplasmatic | Desmethylnoralfentanil (AM6) [cytosol] => Desmethylnoralfentanil (AM6) [periplasm] | several | - | - | -
AM6tex: Desmethylnoralfentanil (AM6) diffusion extracellular to periplasm | Desmethylnoralfentanil (AM6) [extracellular space] <=> Desmethylnoralfentanil (AM6) [periplasm] | several | - | - | -
AMIO_C_GLCtex: Carboxylamiodarone Glucuronide (M19) diffusion extracellular to periplasm | Carboxylamiodarone Glucuronide (M19) [extracellular space] <=> Carboxylamiodarone Glucuronide (M19) [periplasm] | several | - | - | -
AMIO_C_GLCt2pp: Glucuronate transport in via proton symport Carboxylamiodarone Glucuronide (M19), periplasmatic | Carboxylamiodarone Glucuronide (M19) [periplasm] + H+ [periplasm] => Carboxylamiodarone Glucuronide (M19) [cytosol] + H+ [cytosol] | several | - | - | -
AMIO_Ctepp: beta-glucuronidase reaction product export Carboxylamiodarone (M12), periplasmatic | Carboxylamiodarone (M12) [cytosol] => Carboxylamiodarone (M12) [periplasm] | several | - | - | -
AMIO_Ctex: Carboxylamiodarone (M12) diffusion extracellular to periplasm | Carboxylamiodarone (M12) [extracellular space] <=> Carboxylamiodarone (M12) [periplasm] | several | - | - | -
AMIO_GLCtex: Amiodarone Glucuronide (M16) diffusion extracellular to periplasm | Amiodarone Glucuronide (M16) [extracellular space] <=> Amiodarone Glucuronide (M16) [periplasm] | several | - | - | -
AMIO_GLCt2pp: Glucuronate transport in via proton symport Amiodarone Glucuronide (M16), periplasmatic | Amiodarone Glucuronide (M16) [periplasm] + H+ [periplasm] => Amiodarone Glucuronide (M16) [cytosol] + H+ [cytosol] | several | - | - | -
AMIOtepp: beta-glucuronidase reaction product export Amiodarone, periplasmatic | Amiodarone [cytosol] => Amiodarone [periplasm] | several | - | - | -
AMIOtex: Amiodarone diffusion extracellular to periplasm | Amiodarone [extracellular space] <=> Amiodarone [periplasm] | several | - | - | -
AMNTD_M6_GLCtex: Amantadine M6 Glucuronide diffusion extracellular to periplasm | Amantadine M6 Glucuronide [extracellular space] <=> Amantadine M6 Glucuronide [periplasm] | several | - | - | -
AMNTD_M6_GLCt2pp: Glucuronate transport in via proton symport Amantadine M6 Glucuronide, periplasmatic | Amantadine M6 Glucuronide [periplasm] + H+ [periplasm] => Amantadine M6 Glucuronide [cytosol] + H+ [cytosol] | several | - | - | -
AMNTD_M6tepp: beta-glucuronidase reaction product export Oxidation Product Of M3 M6, periplasmatic | Oxidation Product Of M3 M6 [cytosol] => Oxidation Product Of M3 M6 [periplasm] | several | - | - | -
AMNTD_M6tex: Oxidation Product Of M3 M6 diffusion extracellular to periplasm | Oxidation Product Of M3 M6 [extracellular space] <=> Oxidation Product Of M3 M6 [periplasm] | several | - | - | -
AMN_B_GLY_GLCtex: 4-Aminobenzoylglycine Glucuronide diffusion extracellular to periplasm | 4-Aminobenzoylglycine Glucuronide [extracellular space] <=> 4-Aminobenzoylglycine Glucuronide [periplasm] | several | - | - | -
AMN_B_GLY_GLCt2pp: Glucuronate transport in via proton symport 4-Aminobenzoylglycine Glucuronide, periplasmatic | 4-Aminobenzoylglycine Glucuronide [periplasm] + H+ [periplasm] => 4-Aminobenzoylglycine Glucuronide [cytosol] + H+ [cytosol] | several | - | - | -
AMN_B_GLYtepp: beta-glucuronidase reaction product export 4-Aminobenzoylglycine, periplasmatic | 4-Aminobenzoylglycine [cytosol] => 4-Aminobenzoylglycine [periplasm] | several | - | - | -
AMN_B_GLYtex: 4-Aminobenzoylglycine diffusion extracellular to periplasm | 4-Aminobenzoylglycine [extracellular space] <=> 4-Aminobenzoylglycine [periplasm] | several | - | - | -
ANZPtex: 7-Amino Nitrozepam diffusion extracellular to periplasm | 7-Amino Nitrozepam [extracellular space] <=> 7-Amino Nitrozepam [periplasm] | several | - | - | -
ARAB_Ltex: L-arabinose diffusion extracellular to periplasm | L-arabinose [extracellular space] <=> L-arabinose [periplasm] | several | - | - | -
ARBabcpp: L-arabinose transport via ABC system, periplasmatic | L-arabinose [periplasm] + ATP [cytosol] + H2O [cytosol] => ADP [cytosol] + L-arabinose [cytosol] + H+ [cytosol] + phosphate [cytosol] | several | 3.6.3.17 | - | -
ARBTtex: Arbutin diffusion extracellular to periplasm | Arbutin [extracellular space] <=> Arbutin [periplasm] | several | - | - | -
ARBTptspp: arbutin transport via PEP:Pyr PTS, periplasmatic | Arbutin [periplasm] + Phosphoenolpyruvate [cytosol] => Arbutin 6-phosphate [cytosol] + Pyruvate [cytosol] | several | - | - | -
ARG_Ltex: L-arginine diffusion extracellular to periplasm | L-arginine [extracellular space] <=> L-arginine [periplasm] | several | - | - | -
r1667pp: Y+Lat2 Utilized Transport, periplasmatic | L-arginine [periplasm] + Ornithine [cytosol] <=> L-arginine [cytosol] + Ornithine [periplasm] | several | - | - | -
ORNabcpp: ornithine transport via ABC system, periplasmatic | ATP [cytosol] + H2O [cytosol] + Ornithine [periplasm] => ADP [cytosol] + H+ [cytosol] + Ornithine [cytosol] + phosphate [cytosol] | several | 3.6.3.21 | - | -
PTRCORNt7pp: putrescine/ornithine antiporter, periplasmatic | Ornithine [cytosol] + Putrescine [periplasm] <=> Ornithine [periplasm] + Putrescine [cytosol] | several | - | - | -
ORNtex: Ornithine diffusion extracellular to periplasm | Ornithine [extracellular space] <=> Ornithine [periplasm] | several | - | - | -
PTRCtex2pp: putrescine excretion (cytosol to extracellular), periplasmatic | Putrescine [cytosol] => Putrescine [periplasm] | several | - | - | -
PTRCabcpp: Putrescine-ABC transport, periplasmatic | ATP [cytosol] + H2O [cytosol] + Putrescine [periplasm] => ADP [cytosol] + H+ [cytosol] + phosphate [cytosol] + Putrescine [cytosol] | several | 3.6.3.31 | - | -
PTRCt2pp: putrescine transport in via proton symport, periplasmatic | H+ [periplasm] + Putrescine [periplasm] => H+ [cytosol] + Putrescine [cytosol] | several | - | - | -
PTRCtex: Putrescine diffusion extracellular to periplasm | Putrescine [extracellular space] <=> Putrescine [periplasm] | several | - | - | -
ASN_Ltex: L-asparagine diffusion extracellular to periplasm | L-asparagine [extracellular space] <=> L-asparagine [periplasm] | several | - | - | -
ASNt2rpp: L-asparagine reversible transport via proton symport, periplasmatic | L-asparagine [periplasm] + H+ [periplasm] <=> L-asparagine [cytosol] + H+ [cytosol] | several | - | - | -
ASP_Ltex: L-aspartate diffusion extracellular to periplasm | L-aspartate [extracellular space] <=> L-aspartate [periplasm] | several | - | - | -
ASPabcpp: L-aspartate transport via ABC system, periplasmatic | L-aspartate [periplasm] + ATP [cytosol] + H2O [cytosol] => ADP [cytosol] + L-aspartate [cytosol] + H+ [cytosol] + phosphate [cytosol] | several | 3.6.3.21 | - | -
ASPt2_2ipp: Aspartate transport via proton symport (2 H) irreversible, periplasmatic | L-aspartate [periplasm] + 2 H+ [periplasm] => L-aspartate [cytosol] + 2 H+ [cytosol] | several | - | - | -
ASPt2_3pp: L-asparate transport via proton symport (3 H), periplasmatic | L-aspartate [periplasm] + 3 H+ [periplasm] => L-aspartate [cytosol] + 3 H+ [cytosol] | several | - | - | -
ATVACIDtepp: beta-glucuronidase reaction product export atorvastatin-acid, periplasmatic | atorvastatin-acid [cytosol] => atorvastatin-acid [periplasm] | several | - | - | -
ATVACIDtex: atorvastatin-acid diffusion extracellular to periplasm | atorvastatin-acid [extracellular space] <=> atorvastatin-acid [periplasm] | several | - | - | -
ATVACYLGLUCtex: atorvastatin-acyl-glucuronide / G2 diffusion extracellular to periplasm | atorvastatin-acyl-glucuronide / G2 [extracellular space] <=> atorvastatin-acyl-glucuronide / G2 [periplasm] | several | - | - | -
ATVACYLGLUCt2pp: Glucuronate transport in via proton symport atorvastatin-acyl-glucuronide / G2, periplasmatic | atorvastatin-acyl-glucuronide / G2 [periplasm] + H+ [periplasm] => atorvastatin-acyl-glucuronide / G2 [cytosol] + H+ [cytosol] | several | - | - | -
ATVETHGLUCtex: atorvastatin-ether-glucuronide -G1 diffusion extracellular to periplasm | atorvastatin-ether-glucuronide -G1 [extracellular space] <=> atorvastatin-ether-glucuronide -G1 [periplasm] | several | - | - | -
ATVETHGLUCt2pp: Glucuronate transport in via proton symport atorvastatin-ether-glucuronide -G1, periplasmatic | atorvastatin-ether-glucuronide -G1 [periplasm] + H+ [periplasm] => atorvastatin-ether-glucuronide -G1 [cytosol] + H+ [cytosol] | several | - | - | -
ATVLACGLUCtex: atorvastatin-lactone-ether-glucuronide / G3 diffusion extracellular to periplasm | atorvastatin-lactone-ether-glucuronide / G3 [extracellular space] <=> atorvastatin-lactone-ether-glucuronide / G3 [periplasm] | several | - | - | -
ATVLACGLUCt2pp: Glucuronate transport in via proton symport atorvastatin-lactone-ether-glucuronide / G3, periplasmatic | atorvastatin-lactone-ether-glucuronide / G3 [periplasm] + H+ [periplasm] => atorvastatin-lactone-ether-glucuronide / G3 [cytosol] + H+ [cytosol] | several | - | - | -
ATVLACtepp: beta-glucuronidase reaction product export atorvastatin-lactone, periplasmatic | atorvastatin-lactone [cytosol] => atorvastatin-lactone [periplasm] | several | - | - | -
ATVLACtex: atorvastatin-lactone diffusion extracellular to periplasm | atorvastatin-lactone [extracellular space] <=> atorvastatin-lactone [periplasm] | several | - | - | -
BHPM_GLCtex: Bis-(P-Hydroxy-Phenyl)-Pyridyl-2-Methane Glucuronide diffusion extracellular to periplasm | Bis-(P-Hydroxy-Phenyl)-Pyridyl-2-Methane Glucuronide [extracellular space] <=> Bis-(P-Hydroxy-Phenyl)-Pyridyl-2-Methane Glucuronide [periplasm] | several | - | - | -
BHPM_GLCt2pp: Glucuronate transport in via proton symport Bis-(P-Hydroxy-Phenyl)-Pyridyl-2-Methane Glucuronide, periplasmatic | Bis-(P-Hydroxy-Phenyl)-Pyridyl-2-Methane Glucuronide [periplasm] + H+ [periplasm] => Bis-(P-Hydroxy-Phenyl)-Pyridyl-2-Methane Glucuronide [cytosol] + H+ [cytosol] | several | - | - | -
BHPMtepp: beta-glucuronidase reaction product export (Bis-(P-Hydroxyphenyl)-Pyridyl-2-Methane, periplasmatic | (Bis-(P-Hydroxyphenyl)-Pyridyl-2-Methane [cytosol] => (Bis-(P-Hydroxyphenyl)-Pyridyl-2-Methane [periplasm] | several | - | - | -
BHPMtex: (Bis-(P-Hydroxyphenyl)-Pyridyl-2-Methane diffusion extracellular to periplasm | (Bis-(P-Hydroxyphenyl)-Pyridyl-2-Methane [extracellular space] <=> (Bis-(P-Hydroxyphenyl)-Pyridyl-2-Methane [periplasm] | several | - | - | -
BILR_355tepp: beta-glucuronidase reaction product export BILR 355, periplasmatic | BILR 355 [cytosol] => BILR 355 [periplasm] | several | - | - | -
BILR_355tex: BILR 355 diffusion extracellular to periplasm | BILR 355 [extracellular space] <=> BILR 355 [periplasm] | several | - | - | -
BILR_M10tex: BILR M10 diffusion extracellular to periplasm | BILR M10 [extracellular space] <=> BILR M10 [periplasm] | several | - | - | -
BILR_M10t2pp: Glucuronate transport in via proton symport BILR M10, periplasmatic | BILR M10 [periplasm] + H+ [periplasm] => BILR M10 [cytosol] + H+ [cytosol] | several | - | - | -
BILR_M12tex: BILR M12 diffusion extracellular to periplasm | BILR M12 [extracellular space] <=> BILR M12 [periplasm] | several | - | - | -
BILR_M12t2pp: Glucuronate transport in via proton symport BILR M12, periplasmatic | BILR M12 [periplasm] + H+ [periplasm] => BILR M12 [cytosol] + H+ [cytosol] | several | - | - | -
BILR_M14tepp: beta-glucuronidase reaction product export BILR M14, periplasmatic | BILR M14 [cytosol] => BILR M14 [periplasm] | several | - | - | -
BILR_M14tex: BILR M14 diffusion extracellular to periplasm | BILR M14 [extracellular space] <=> BILR M14 [periplasm] | several | - | - | -
BILR_M15tex: BILR M15 diffusion extracellular to periplasm | BILR M15 [extracellular space] <=> BILR M15 [periplasm] | several | - | - | -
BILR_M15t2pp: Glucuronate transport in via proton symport BILR M15, periplasmatic | BILR M15 [periplasm] + H+ [periplasm] => BILR M15 [cytosol] + H+ [cytosol] | several | - | - | -
BILR_M16tex: BILR M16 diffusion extracellular to periplasm | BILR M16 [extracellular space] <=> BILR M16 [periplasm] | several | - | - | -
BILR_M16t2pp: Glucuronate transport in via proton symport BILR M16, periplasmatic | BILR M16 [periplasm] + H+ [periplasm] => BILR M16 [cytosol] + H+ [cytosol] | several | - | - | -
BILR_M7tepp: beta-glucuronidase reaction product export BILR M7, periplasmatic | BILR M7 [cytosol] => BILR M7 [periplasm] | several | - | - | -
BILR_M7tex: BILR M7 diffusion extracellular to periplasm | BILR M7 [extracellular space] <=> BILR M7 [periplasm] | several | - | - | -
BSN_GLCtex: Bosentan Glucuronide diffusion extracellular to periplasm | Bosentan Glucuronide [extracellular space] <=> Bosentan Glucuronide [periplasm] | several | - | - | -
BSN_GLCt2pp: Glucuronate transport in via proton symport Bosentan Glucuronide, periplasmatic | Bosentan Glucuronide [periplasm] + H+ [periplasm] => Bosentan Glucuronide [cytosol] + H+ [cytosol] | several | - | - | -
BSNtepp: beta-glucuronidase reaction product export Bosentan, periplasmatic | Bosentan [cytosol] => Bosentan [periplasm] | several | - | - | -
BSNtex: Bosentan diffusion extracellular to periplasm | Bosentan [extracellular space] <=> Bosentan [periplasm] | several | - | - | -
BTNtex: Biotin diffusion extracellular to periplasm | Biotin [extracellular space] <=> Biotin [periplasm] | several | - | - | -
BTNT5rpp: Biotin uptake via permease (reversible), periplasmatic | Biotin [periplasm] <=> Biotin [cytosol] | several | - | - | -
BUTSO3tex: butanesulfonate diffusion extracellular to periplasm | butanesulfonate [extracellular space] <=> butanesulfonate [periplasm] | several | - | - | -
BUTSO3abcpp: butanesulfonate transport via ABC system, periplasmatic | ATP [cytosol] + butanesulfonate [periplasm] + H2O [cytosol] => ADP [cytosol] + butanesulfonate [cytosol] + H+ [cytosol] + phosphate [cytosol] | several | - | - | -
BUTtex: butyrate diffusion extracellular to periplasm | Butyrate [extracellular space] <=> Butyrate [periplasm] | several | - | - | -
BUTt2rpp: Butyrate Transport via Proton Symport, Reversible, periplasmatic | Butyrate [periplasm] + H+ [periplasm] <=> Butyrate [cytosol] + H+ [cytosol] | several | - | - | -
BZAMt2rpp: Benzamide transport via proton symport, periplasm | Benzamide [periplasm] + H+ [periplasm] <=> Benzamide [cytosol] + H+ [cytosol] | several | - | - | -
BZ_GLCtex: Benzoic Acid Glucuronide diffusion extracellular to periplasm | Benzoic Acid Glucuronide [extracellular space] <=> Benzoic Acid Glucuronide [periplasm] | several | - | - | -
BZ_GLCt2pp: Glucuronate transport in via proton symport Benzoic Acid Glucuronide, periplasmatic | Benzoic Acid Glucuronide [periplasm] + H+ [periplasm] => Benzoic Acid Glucuronide [cytosol] + H+ [cytosol] | several | - | - | -
BZtepp: beta-glucuronidase reaction product export Benzoate, periplasmatic | benzoate [cytosol] => benzoate [periplasm] | several | - | - | -
BZtex: benzoate diffusion extracellular to periplasm | benzoate [extracellular space] <=> benzoate [periplasm] | several | - | - | -
C02528tex: chenodeoxycholate diffusion extracellular to periplasm | chenodeoxycholate [extracellular space] <=> chenodeoxycholate [periplasm] | several | - | - | -
BIACt2pp: Bile acid transport, chenodeoxycholate, periplasmatic | chenodeoxycholate [periplasm] + H+ [periplasm] <=> chenodeoxycholate [cytosol] + H+ [cytosol] | several | - | - | -
CA2tex: calcium(2+) diffusion extracellular to periplasm | calcium(2+) [extracellular space] <=> calcium(2+) [periplasm] | several | 3.6.3.8 | - | -
CAt4ipp: Calcium transport via proton antiport, irreversible, periplasmatic | calcium(2+) [periplasm] + H+ [cytosol] => calcium(2+) [cytosol] + H+ [periplasm] | several | - | - | -
CARIBUPGLU_Stex: S-carboxy ibuprofen glucuronide diffusion extracellular to periplasm | S-carboxy ibuprofen glucuronide [extracellular space] <=> S-carboxy ibuprofen glucuronide [periplasm] | several | - | - | -
CARIBUPGLU_St2pp: Glucuronate transport in via proton symport (in),S-carboxy ibuprofen glucuronide, periplasmatic | S-carboxy ibuprofen glucuronide [periplasm] + H+ [periplasm] => S-carboxy ibuprofen glucuronide [cytosol] + H+ [cytosol] | several | - | - | -
CARIBUP_Stepp: beta-glucuronidase reaction product export,S-carboxy ibuprofen, periplasmatic | S-carboxy ibuprofen [cytosol] => S-carboxy ibuprofen [periplasm] | several | - | - | -
CARIBUP_Stex: S-carboxy ibuprofen diffusion extracellular to periplasm | S-carboxy ibuprofen [extracellular space] <=> S-carboxy ibuprofen [periplasm] | several | - | - | -
CBL1tex: Cob(I)alamin diffusion extracellular to periplasm | Cob(I)alamin [extracellular space] <=> Cob(I)alamin [periplasm] | several | - | - | -
CBL1abcpp: Cob(1)alamin transport via ABC system, periplasmatic | ATP [cytosol] + Cob(I)alamin [periplasm] + H2O [cytosol] => ADP [cytosol] + Cob(I)alamin [cytosol] + H+ [cytosol] + phosphate [cytosol] | several | 3.6.3.33 | - | -
CBl1tepp: Cobalamin secretion, periplasmatic | Cob(I)alamin [cytosol] => Cob(I)alamin [periplasm] | several | - | - | -
CBL2tex: Cob(II)alamin diffusion extracellular to periplasm | Cob(II)alamin [extracellular space] <=> Cob(II)alamin [periplasm] | several | - | - | -
CBL2abcpp: Cob(II)alamin transport via ABC system, periplasmatic | ATP [cytosol] + Cob(II)alamin [periplasm] + H2O [cytosol] => ADP [cytosol] + Cob(II)alamin [cytosol] + H+ [cytosol] + phosphate [cytosol] | several | - | - | -
CBZ_GLCtex: Carbamazepine Glucuronide diffusion extracellular to periplasm | Carbamazepine Glucuronide [extracellular space] <=> Carbamazepine Glucuronide [periplasm] | several | - | - | -
CBZ_GLCt2pp: Glucuronate transport in via proton symport Carbamazepine Glucuronide, periplasmatic | Carbamazepine Glucuronide [periplasm] + H+ [periplasm] => Carbamazepine Glucuronide [cytosol] + H+ [cytosol] | several | - | - | -
CBZtepp: beta-glucuronidase reaction product export Carbamazepine, periplasmatic | Carbamazepine [cytosol] => Carbamazepine [periplasm] | several | - | - | -
CBZtex: Carbamazepine diffusion extracellular to periplasm | Carbamazepine [extracellular space] <=> Carbamazepine [periplasm] | several | - | - | -
CD2abc1pp: cadmium transport out via ABC system, periplasmatic | ATP [cytosol] + Cadmium [cytosol] + H2O [cytosol] => ADP [cytosol] + Cadmium [periplasm] + H+ [cytosol] + phosphate [cytosol] | several | - | - | -
CD2tex: Cadmium diffusion extracellular to periplasm | Cadmium [extracellular space] <=> Cadmium [periplasm] | several | - | - | -
CD6168_GLCtex: CD6168 Glucuronide diffusion extracellular to periplasm | CD6168 Glucuronide [extracellular space] <=> CD6168 Glucuronide [periplasm] | several | - | - | -
CD6168_GLCt2pp: Glucuronate transport in via proton symport CD6168 Glucuronide, periplasmatic | CD6168 Glucuronide [periplasm] + H+ [periplasm] => CD6168 Glucuronide [cytosol] + H+ [cytosol] | several | - | - | -
CD6168tepp: beta-glucuronidase reaction product export CD6168, periplasmatic | CD6168 [cytosol] => CD6168 [periplasm] | several | - | - | -
CD6168tex: CD6168 diffusion extracellular to periplasm | CD6168 [extracellular space] <=> CD6168 [periplasm] | several | - | - | -
CELLBtex: cellobiose diffusion extracellular to periplasm | cellobiose [extracellular space] <=> cellobiose [periplasm] | several | - | - | -
CELBptspp: cellobiose transport via PEPPyr PTS, periplasmatic | cellobiose [periplasm] + Phosphoenolpyruvate [cytosol] => 6-Phospho-beta-D-glucosyl-(1,4)-D-glucose [cytosol] + Pyruvate [cytosol] | several | - | - | -
CGLYtex: L-cysteinylglycine diffusion extracellular to periplasm | L-cysteinylglycine [extracellular space] <=> L-cysteinylglycine [periplasm] | several | - | - | -
CGLYabcpp: L-cysteinylglycine transport via ABC system, periplasmatic | ATP [cytosol] + L-cysteinylglycine [periplasm] + H2O [cytosol] => ADP [cytosol] + L-cysteinylglycine [cytosol] + H+ [cytosol] + phosphate [cytosol] | several | - | - | -
CHLPHNCL_GLCtex: Chloramphenicol 3-Glucuronide diffusion extracellular to periplasm | Chloramphenicol 3-Glucuronide [extracellular space] <=> Chloramphenicol 3-Glucuronide [periplasm] | several | - | - | -
CHLPHNCL_GLCt2pp: Glucuronate transport in via proton symport Chloramphenicol 3-Glucuronide, periplasmatic | Chloramphenicol 3-Glucuronide [periplasm] + H+ [periplasm] => Chloramphenicol 3-Glucuronide [cytosol] + H+ [cytosol] | several | - | - | -
CHLPHNCLtepp: beta-glucuronidase reaction product export Chloramphenicol, periplasmatic | Chloramphenicol [cytosol] => Chloramphenicol [periplasm] | several | - | - | -
CHLPHNCLtex: Chloramphenicol diffusion extracellular to periplasm | Chloramphenicol [extracellular space] <=> Chloramphenicol [periplasm] | several | - | - | -
CHOLATEtex: Cholate diffusion extracellular to periplasm | Cholate [extracellular space] <=> Cholate [periplasm] | several | - | - | -
BIACt1pp: Bile acid transport, cholate, periplasmatic | Cholate [periplasm] + H+ [periplasm] <=> Cholate [cytosol] + H+ [cytosol] | several | - | - | -
CHOLtex: Choline diffusion extracellular to periplasm | Choline [extracellular space] <=> Choline [periplasm] | several | - | - | -
CHLt2rpp: choline transport via proton symport, reversible, periplasmatic | Choline [periplasm] + H+ [periplasm] <=> Choline [cytosol] + H+ [cytosol] | several | - | - | -
CITtex: Citrate diffusion extracellular to periplasm | Citrate [extracellular space] <=> Citrate [periplasm] | several | - | - | -
CITt7pp: Citrate transport via succinate antiport, periplasmatic | Citrate [periplasm] + Succinate [cytosol] <=> Citrate [cytosol] + Succinate [periplasm] | several | - | - | -
SUCCt2_2pp: succinate transport via proton symport (2 H), periplasmatic | 2 H+ [periplasm] + Succinate [periplasm] => 2 H+ [cytosol] + Succinate [cytosol] | several | - | - | -
SUCCtpp: Succinate transport via diffusion, periplasmatic | Succinate [cytosol] <=> Succinate [periplasm] | several | - | - | -
SUCCt2_3pp: Succintate transport via proton symport (3 H), periplasmatic | 3 H+ [periplasm] + Succinate [periplasm] => 3 H+ [cytosol] + Succinate [cytosol] | several | - | - | -
SUCCtex: Succinate diffusion extracellular to periplasm | Succinate [extracellular space] <=> Succinate [periplasm] | several | - | - | -
FEDCabcpp: iron (III) dicitrate transport via ABC system, periplasmatic | ATP [cytosol] + 2 Citrate [periplasm] + Fe3+ [periplasm] + H2O [cytosol] => ADP [cytosol] + 2 Citrate [cytosol] + Fe3+ [cytosol] + H+ [cytosol] + phosphate [cytosol] | several | - | - | -
CLCXB_C_GLCtex: Carboxycelecoxib Glucuronide diffusion extracellular to periplasm | Carboxycelecoxib Glucuronide [extracellular space] <=> Carboxycelecoxib Glucuronide [periplasm] | several | - | - | -
CLCXB_C_GLCt2pp: Glucuronate transport in via proton symport Carboxycelecoxib Glucuronide, periplasmatic | Carboxycelecoxib Glucuronide [periplasm] + H+ [periplasm] => Carboxycelecoxib Glucuronide [cytosol] + H+ [cytosol] | several | - | - | -
CLCXB_Ctepp: beta-glucuronidase reaction product export Carboxycelecoxib, periplasmatic | Carboxycelecoxib [cytosol] => Carboxycelecoxib [periplasm] | several | - | - | -
CLCXB_Ctex: Carboxycelecoxib diffusion extracellular to periplasm | Carboxycelecoxib [extracellular space] <=> Carboxycelecoxib [periplasm] | several | - | - | -
CLCXB_GLCtex: Celecoxib Glucuronide diffusion extracellular to periplasm | Celecoxib Glucuronide [extracellular space] <=> Celecoxib Glucuronide [periplasm] | several | - | - | -
CLCXB_GLCt2pp: Glucuronate transport in via proton symport Celecoxib Glucuronide, periplasmatic | Celecoxib Glucuronide [periplasm] + H+ [periplasm] => Celecoxib Glucuronide [cytosol] + H+ [cytosol] | several | - | - | -
CLCXBtepp: beta-glucuronidase reaction product export Celecoxib, periplasmatic | Celecoxib [cytosol] => Celecoxib [periplasm] | several | - | - | -
CLCXBtex: Celecoxib diffusion extracellular to periplasm | Celecoxib [extracellular space] <=> Celecoxib [periplasm] | several | - | - | -
CLOBI_Ctepp: beta-glucuronidase reaction product export Clopidogrel Carboxylic Acid, periplasmatic | Clopidogrel Carboxylic Acid [cytosol] => Clopidogrel Carboxylic Acid [periplasm] | several | - | - | -
CLOBI_Ctex: Clopidogrel Carboxylic Acid diffusion extracellular to periplasm | Clopidogrel Carboxylic Acid [extracellular space] <=> Clopidogrel Carboxylic Acid [periplasm] | several | - | - | -
CLOBI_GLCtex: Clopidogrel Acyl-Beta-D-Glucuronide diffusion extracellular to periplasm | Clopidogrel Acyl-Beta-D-Glucuronide [extracellular space] <=> Clopidogrel Acyl-Beta-D-Glucuronide [periplasm] | several | - | - | -
CLOBI_GLCt2pp: Glucuronate transport in via proton symport Clopidogrel Acyl-Beta-D-Glucuronide, periplasmatic | Clopidogrel Acyl-Beta-D-Glucuronide [periplasm] + H+ [periplasm] => Clopidogrel Acyl-Beta-D-Glucuronide [cytosol] + H+ [cytosol] | several | - | - | -
CLtex: Chloride diffusion extracellular to periplasm | Chloride [extracellular space] <=> Chloride [periplasm] | several | - | - | -
r2137pp: Major Facilitator(MFS) TCDB:2.A.1.14.6, periplasmatic | Chloride [periplasm] <=> Chloride [cytosol] | several | - | - | -
CO2tex: carbon dioxide diffusion extracellular to periplasm | CO2 [extracellular space] <=> CO2 [periplasm] | several | - | - | -
CO2tpp: CO2 Transporter via Diffusion, periplasmatic | CO2 [periplasm] <=> CO2 [cytosol] | several | - | - | -
COBALT2tex: Co2+ diffusion extracellular to periplasm | Co2+ [extracellular space] <=> Co2+ [periplasm] | several | - | - | -
COBALTt5pp: cobalt transport in/out via permease (no H+), periplasmatic | Co2+ [cytosol] <=> Co2+ [periplasm] | several | - | - | -
CRNtex: L-Carnitine diffusion extracellular to periplasm | L-Carnitine [extracellular space] <=> L-Carnitine [periplasm] | several | - | - | -
CRNt7pp: Carnitine/butyrobetaine antiporter, periplasmatic | L-Carnitine [periplasm] + gamma-butyrobetaine [cytosol] <=> L-Carnitine [cytosol] + gamma-butyrobetaine [periplasm] | several | - | - | -
GBBTNtex: gamma-butyrobetaine diffusion extracellular to periplasm | gamma-butyrobetaine [extracellular space] <=> gamma-butyrobetaine [periplasm] | several | - | - | -
CRVSM1tepp: beta-glucuronidase reaction product export cerivastatin-M1, periplasmatic | cerivastatin-M1 [cytosol] => cerivastatin-M1 [periplasm] | several | - | - | -
CRVSM1tex: cerivastatin-M1 diffusion extracellular to periplasm | cerivastatin-M1 [extracellular space] <=> cerivastatin-M1 [periplasm] | several | - | - | -
CRVSM23tepp: beta-glucuronidase reaction product export cerivastatin-M23, periplasmatic | cerivastatin-M23 [cytosol] => cerivastatin-M23 [periplasm] | several | - | - | -
CRVSM23tex: cerivastatin-M23 diffusion extracellular to periplasm | cerivastatin-M23 [extracellular space] <=> cerivastatin-M23 [periplasm] | several | - | - | -
CSNtex: cytosine diffusion extracellular to periplasm | cytosine [extracellular space] <=> cytosine [periplasm] | several | - | - | -
CSNt2pp: cytosine transport in via proton symport, periplasmatic | cytosine [periplasm] + H+ [periplasm] => cytosine [cytosol] + H+ [cytosol] | several | - | - | -
CTBTtex: crotonobetaine diffusion extracellular to periplasm | crotonobetaine [extracellular space] <=> crotonobetaine [periplasm] | several | - | - | -
CTBTtpp: Crotonobetaine transport, periplasmatic | crotonobetaine [cytosol] => crotonobetaine [periplasm] | several | - | - | -
CU2tex: Cu2+ diffusion extracellular to periplasm | Cu2+ [extracellular space] <=> Cu2+ [periplasm] | several | - | - | -